Sco-GEM (hongzhonglu/AlphaGEM): Transport (part 20 of 22)
Organism: Streptomyces coelicolor A3(2)
206 reactions and 399 genes.
The model file names no subsystems; reactions are grouped by the subsystem or pathway that their identifiers have in BiGG, VMH, KEGG or MetaCyc, so a group may be only a fragment of its pathway.

reaction | equation | compartment | EC | gene rule | PMID
(continued) nuoJ and nuoK2 and nuoL and nuoM2 and SCO6956) or (nuoA and nuoB and nuoC and nuoD and nuoE and nuoF and nuoG and nuoH and nuoI2 and nuoJ and nuoK2 and nuoL and nuoM2 and SCO6956) or (nuoA2 and nuoB and nuoC and nuoD and nuoE and nuoF and nuoG and nuoH and nuoI2 and nuoJ and nuoK2 and nuoL and nuoM2 and SCO6956) or (nuoA and nuoB2 and nuoC and nuoD and nuoE and nuoF and nuoG and nuoH and nuoI2 and nuoJ and nuoK2 and nuoL and nuoM2 and SCO6956) or (nuoA2 and nuoB2 and nuoC and nuoD and nuoE and nuoF and nuoG and nuoH and nuoI2 and nuoJ and nuoK2 and nuoL and nuoM2 and SCO6956) or (nuoA and nuoB and nuoC and nuoD2 and nuoE and SCO6560 and nuoG and nuoH and nuoI2 and nuoJ and nuoK2 and nuoL and nuoM2 and SCO6956) or (nuoA2 and nuoB and nuoC and nuoD2 and nuoE and SCO6560 and nuoG and nuoH and nuoI2 and nuoJ and nuoK2 and nuoL and nuoM2 and SCO6956) or (nuoA and nuoB2 and nuoC and nuoD2 and nuoE and SCO6560 and nuoG and nuoH and nuoI2 and nuoJ and nuoK2 and nuoL and nuoM2 and SCO6956) or (nuoA2 and nuoB2 and nuoC and nuoD2 and nuoE and SCO6560 and nuoG and nuoH and nuoI2 and nuoJ and nuoK2 and nuoL and nuoM2 and SCO6956) or (nuoA and nuoB and nuoC and nuoD and nuoE and SCO6560 and nuoG and nuoH and nuoI2 and nuoJ and nuoK2 and nuoL and nuoM2 and SCO6956) or (nuoA2 and nuoB and nuoC and nuoD and nuoE and SCO6560 and nuoG and nuoH and nuoI2 and nuoJ and nuoK2 and nuoL and nuoM2 and SCO6956) or (nuoA and nuoB2 and nuoC and nuoD and nuoE and SCO6560 and nuoG and nuoH and nuoI2 and nuoJ and nuoK2 and nuoL and nuoM2 and SCO6956) or (nuoA2 and nuoB2 and nuoC and nuoD and nuoE and SCO6560 and nuoG and nuoH and nuoI2 and nuoJ and nuoK2 and nuoL and nuoM2 and SCO6956) or (nuoA and nuoB and nuoC and nuoD2 and nuoE and nuoF and nuoG and nuoH2 and nuoI2 and nuoJ and nuoK2 and nuoL and nuoM2 and SCO6956) or (nuoA2 and nuoB and nuoC and nuoD2 and nuoE and nuoF and nuoG and nuoH2 and nuoI2 and nuoJ and nuoK2 and nuoL and nuoM2 and SCO6956) or (nuoA and nuoB2 and nuoC and nuoD2 and nuoE and nuoF and nuoG and nuoH2 and nuoI2 and nuoJ and nuoK2 and nuoL and nuoM2 and SCO6956) or (nuoA2 and nuoB2 and nuoC and nuoD2 and nuoE and nuoF and nuoG and nuoH2 and nuoI2 and nuoJ and nuoK2 and nuoL and nuoM2 and SCO6956) or (nuoA and nuoB and nuoC and nuoD and nuoE and nuoF and nuoG and nuoH2 and nuoI2 and nuoJ and nuoK2 and nuoL and nuoM2 and SCO6956) or (nuoA2 and nuoB and nuoC and nuoD and nuoE and nuoF and nuoG and nuoH2 and nuoI2 and nuoJ and nuoK2 and nuoL and nuoM2 and SCO6956) or (nuoA and nuoB2 and nuoC and nuoD and nuoE and nuoF and nuoG and nuoH2 and nuoI2 and nuoJ and nuoK2 and nuoL and nuoM2 and SCO6956) or (nuoA2 and nuoB2 and nuoC and nuoD and nuoE and nuoF and nuoG and nuoH2 and nuoI2 and nuoJ and nuoK2 and nuoL and nuoM2 and SCO6956) or (nuoA and nuoB and nuoC and nuoD2 and nuoE and SCO6560 and nuoG and nuoH2 and nuoI2 and nuoJ and nuoK2 and nuoL and nuoM2 and SCO6956) or (nuoA2 and nuoB and nuoC and nuoD2 and nuoE and SCO6560 and nuoG and nuoH2 and nuoI2 and nuoJ and nuoK2 and nuoL and nuoM2 and SCO6956) or (nuoA and nuoB2 and nuoC and nuoD2 and nuoE and SCO6560 and nuoG and nuoH2 and nuoI2 and nuoJ and nuoK2 and nuoL and nuoM2 and SCO6956) or (nuoA2 and nuoB2 and nuoC and nuoD2 and nuoE and SCO6560 and nuoG and nuoH2 and nuoI2 and nuoJ and nuoK2 and nuoL and nuoM2 and SCO6956) or (nuoA and nuoB and nuoC and nuoD and nuoE and SCO6560 and nuoG and nuoH2 and nuoI2 and nuoJ and nuoK2 and nuoL and nuoM2 and SCO6956) or (nuoA2 and nuoB and nuoC and nuoD and nuoE and SCO6560 and nuoG and nuoH2 and nuoI2 and nuoJ and nuoK2 and nuoL and nuoM2 and SCO6956) or (nuoA and nuoB2 and nuoC and nuoD and nuoE and SCO6560 and nuoG and nuoH2 and nuoI2 and nuoJ and nuoK2 and nuoL and nuoM2 and SCO6956) or (nuoA2 and nuoB2 and nuoC and nuoD and nuoE and SCO6560 and nuoG and nuoH2 and nuoI2 and nuoJ and nuoK2 and nuoL and nuoM2 and SCO6956) or (nuoA and nuoB and nuoC and nuoD2 and nuoE and nuoF and nuoG and nuoH and nuoI and nuoJ2 and nuoK2 and nuoL and nuoM2 and SCO6956) or (nuoA2 and nuoB and nuoC and nuoD2 and nuoE and nuoF and nuoG and nuoH and nuoI and nuoJ2 and nuoK2 and nuoL and nuoM2 and SCO6956) or (nuoA and nuoB2 and nuoC and nuoD2 and nuoE and nuoF and nuoG and nuoH and nuoI and nuoJ2 and nuoK2 and nuoL and nuoM2 and SCO6956) or (nuoA2 and nuoB2 and nuoC and nuoD2 and nuoE and nuoF and nuoG and nuoH and nuoI and nuoJ2 and nuoK2 and nuoL and nuoM2 and SCO6956) or (nuoA and nuoB and nuoC and nuoD and nuoE and nuoF and nuoG and nuoH and nuoI and nuoJ2 and nuoK2 and nuoL and nuoM2 and SCO6956) or (nuoA2 and nuoB and nuoC and nuoD and nuoE and nuoF and nuoG and nuoH and nuoI and nuoJ2 and nuoK2 and nuoL and nuoM2 and SCO6956) or (nuoA and nuoB2 and nuoC and nuoD and nuoE and nuoF and nuoG and nuoH and nuoI and nuoJ2 and nuoK2 and nuoL and nuoM2 and SCO6956) or (nuoA2 and nuoB2 and nuoC and nuoD and nuoE and nuoF and nuoG and nuoH and nuoI and nuoJ2 and nuoK2 and nuoL and nuoM2 and SCO6956) or (nuoA and nuoB and nuoC and nuoD2 and nuoE and SCO6560 and nuoG and nuoH and nuoI and nuoJ2 and nuoK2 and nuoL and nuoM2 and SCO6956) or (nuoA2 and nuoB and nuoC and nuoD2 and nuoE and SCO6560 and nuoG and nuoH and nuoI and nuoJ2 and nuoK2 and nuoL and nuoM2 and SCO6956) or (nuoA and nuoB2 and nuoC and nuoD2 and nuoE and SCO6560 and nuoG and nuoH and nuoI and nuoJ2 and nuoK2 and nuoL and nuoM2 and SCO6956) or (nuoA2 and nuoB2 and nuoC and nuoD2 and nuoE and SCO6560 and nuoG and nuoH and nuoI and nuoJ2 and nuoK2 and nuoL and nuoM2 and SCO6956) or (nuoA and nuoB and nuoC and nuoD and nuoE and SCO6560 and nuoG and nuoH and nuoI and nuoJ2 and nuoK2 and nuoL and nuoM2 and SCO6956) or (nuoA2 and nuoB and nuoC and nuoD and nuoE and SCO6560 and nuoG and nuoH and nuoI and nuoJ2 and nuoK2 and nuoL and nuoM2 and SCO6956) or (nuoA and nuoB2 and nuoC and nuoD and nuoE and SCO6560 and nuoG and nuoH and nuoI and nuoJ2 and nuoK2 and nuoL and nuoM2 and SCO6956) or (nuoA2 and nuoB2 and nuoC and nuoD and nuoE and SCO6560 and nuoG and nuoH and nuoI and nuoJ2 and nuoK2 and nuoL and nuoM2 and SCO6956) or (nuoA and nuoB and nuoC and nuoD2 and nuoE and nuoF and nuoG and nuoH2 and nuoI and nuoJ2 and nuoK2 and nuoL and nuoM2 and SCO6956) or (nuoA2 and nuoB and nuoC and nuoD2 and nuoE and nuoF and nuoG and nuoH2 and nuoI and nuoJ2 and nuoK2 and nuoL and nuoM2 and SCO6956) or (nuoA and nuoB2 and nuoC and nuoD2 and nuoE and nuoF and nuoG and nuoH2 and nuoI and nuoJ2 and nuoK2 and nuoL and nuoM2 and SCO6956) or (nuoA2 and nuoB2 and nuoC and nuoD2 and nuoE and nuoF and nuoG and nuoH2 and nuoI and nuoJ2 and nuoK2 and nuoL and nuoM2 and SCO6956) or (nuoA and nuoB and nuoC and nuoD and nuoE and nuoF and nuoG and nuoH2 and nuoI and nuoJ2 and nuoK2 and nuoL and nuoM2 and SCO6956) or (nuoA2 and nuoB and nuoC and nuoD and nuoE and nuoF and nuoG and nuoH2 and nuoI and nuoJ2 and nuoK2 and nuoL and nuoM2 and SCO6956) or (nuoA and nuoB2 and nuoC and nuoD and nuoE and nuoF and nuoG and nuoH2 and nuoI and nuoJ2 and nuoK2 and nuoL and nuoM2 and SCO6956) or (nuoA2 and nuoB2 and nuoC and nuoD and nuoE and nuoF and nuoG and nuoH2 and nuoI and nuoJ2 and nuoK2 and nuoL and nuoM2 and SCO6956) or (nuoA and nuoB and nuoC and nuoD2 and nuoE and SCO6560 and nuoG and nuoH2 and nuoI and nuoJ2 and nuoK2 and nuoL and nuoM2 and SCO6956) or (nuoA2 and nuoB and nuoC and nuoD2 and nuoE and SCO6560 and nuoG and nuoH2 and nuoI and nuoJ2 and nuoK2 and nuoL and nuoM2 and SCO6956) or (nuoA and nuoB2 and nuoC and nuoD2 and nuoE and SCO6560 and nuoG and nuoH2 and nuoI and nuoJ2 and nuoK2 and nuoL and nuoM2 and SCO6956) or (nuoA2 and nuoB2 and nuoC and nuoD2 and nuoE and SCO6560 and nuoG and nuoH2 and nuoI and nuoJ2 and nuoK2 and nuoL and nuoM2 and SCO6956) or (nuoA and nuoB and nuoC and nuoD and nuoE and SCO6560 and nuoG and nuoH2 and nuoI and nuoJ2 and nuoK2 and nuoL and nuoM2 and SCO6956) or (nuoA2 and nuoB and nuoC and nuoD and nuoE and SCO6560 and nuoG and nuoH2 and nuoI and nuoJ2 and nuoK2 and nuoL and nuoM2 and SCO6956) or (nuoA and nuoB2 and nuoC and nuoD and nuoE and SCO6560 and nuoG and nuoH2 and nuoI and nuoJ2 and nuoK2 and nuoL and nuoM2 and SCO6956) or (nuoA2 and nuoB2 and nuoC and nuoD and nuoE and SCO6560 and nuoG and nuoH2 and nuoI and nuoJ2 and nuoK2 and nuoL and nuoM2 and SCO6956) or (nuoA and nuoB and nuoC and nuoD2 and nuoE and nuoF and nuoG and nuoH and nuoI2 and nuoJ2 and nuoK2 and nuoL and nuoM2 and SCO6956) or (nuoA2 and nuoB and nuoC and nuoD2 and nuoE and nuoF and nuoG and nuoH and nuoI2 and nuoJ2 and nuoK2 and nuoL and nuoM2 and SCO6956) or (nuoA and nuoB2 and nuoC and nuoD2 and nuoE and nuoF and nuoG and nuoH and nuoI2 and nuoJ2 and nuoK2 and nuoL and nuoM2 and SCO6956) or (nuoA2 and nuoB2 and nuoC and nuoD2 and nuoE and nuoF and nuoG and nuoH and nuoI2 and nuoJ2 and nuoK2 and nuoL and nuoM2 and SCO6956) or (nuoA and nuoB and nuoC and nuoD and nuoE and nuoF and nuoG and nuoH and nuoI2 and nuoJ2 and nuoK2 and nuoL and nuoM2 and SCO6956) or (nuoA2 and nuoB and nuoC and nuoD and nuoE and nuoF and nuoG and nuoH and nuoI2 and nuoJ2 and nuoK2 and nuoL and nuoM2 and SCO6956) or (nuoA and nuoB2 and nuoC and nuoD and nuoE and nuoF and nuoG and nuoH and nuoI2 and nuoJ2 and nuoK2 and nuoL and nuoM2 and SCO6956) or (nuoA2 and nuoB2 and nuoC and nuoD and nuoE and nuoF and nuoG and nuoH and nuoI2 and nuoJ2 and nuoK2 and nuoL and nuoM2 and SCO6956) or (nuoA and nuoB and nuoC and nuoD2 and nuoE and SCO6560 and nuoG and nuoH and nuoI2 and nuoJ2 and nuoK2 and nuoL and nuoM2 and SCO6956) or (nuoA2 and nuoB and nuoC and nuoD2 and nuoE and SCO6560 and nuoG and nuoH and nuoI2 and nuoJ2 and nuoK2 and nuoL and nuoM2 and SCO6956) or (nuoA and nuoB2 and nuoC and nuoD2 and nuoE and SCO6560 and nuoG and nuoH and nuoI2 and nuoJ2 and nuoK2 and nuoL and nuoM2 and SCO6956) or (nuoA2 and nuoB2 and nuoC and nuoD2 and nuoE and SCO6560 and nuoG and nuoH and nuoI2 and nuoJ2 and nuoK2 and nuoL and nuoM2 and SCO6956) or (nuoA and nuoB and nuoC and nuoD and nuoE and SCO6560 and nuoG and nuoH and nuoI2 and nuoJ2 and nuoK2 and nuoL and nuoM2 and SCO6956) or (nuoA2 and nuoB and nuoC and nuoD and nuoE and SCO6560 and nuoG and nuoH and nuoI2 and nuoJ2 and nuoK2 and nuoL and nuoM2 and SCO6956) or (nuoA and nuoB2 and nuoC and nuoD and nuoE and SCO6560 and nuoG and nuoH and nuoI2 and nuoJ2 and nuoK2 and nuoL and nuoM2 and SCO6956) or (nuoA2 and nuoB2 and nuoC and nuoD and nuoE and SCO6560 and nuoG and nuoH and nuoI2 and nuoJ2 and nuoK2 and nuoL and nuoM2 and SCO6956) or (nuoA and nuoB and nuoC and nuoD2 and nuoE and nuoF and nuoG and nuoH2 and nuoI2 and nuoJ2 and nuoK2 and nuoL and nuoM2 and SCO6956) or (nuoA2 and nuoB and nuoC and nuoD2 and nuoE and nuoF and nuoG and nuoH2 and nuoI2 and nuoJ2 and nuoK2 and nuoL and nuoM2 and SCO6956) or (nuoA and nuoB2 and nuoC and nuoD2 and nuoE and nuoF and nuoG and nuoH2 and nuoI2 and nuoJ2 and nuoK2 and nuoL and nuoM2 and SCO6956) or (nuoA2 and nuoB2 and nuoC and nuoD2 and nuoE and nuoF and nuoG and nuoH2 and nuoI2 and nuoJ2 and nuoK2 and nuoL and nuoM2 and SCO6956) or (nuoA and nuoB and nuoC and nuoD and nuoE and nuoF and nuoG and nuoH2 and nuoI2 and nuoJ2 and nuoK2 and nuoL and nuoM2 and SCO6956) or (nuoA2 and nuoB and nuoC and nuoD and nuoE and nuoF and nuoG and nuoH2 and nuoI2 and nuoJ2 and nuoK2 and nuoL and nuoM2 and SCO6956) or (nuoA and nuoB2 and nuoC and nuoD and nuoE and nuoF and nuoG and nuoH2 and nuoI2 and nuoJ2 and nuoK2 and nuoL and nuoM2 and SCO6956) or (nuoA2 and nuoB2 and nuoC and nuoD and nuoE and nuoF and nuoG and nuoH2 and nuoI2 and nuoJ2 and nuoK2 and nuoL and nuoM2 and SCO6956) or (nuoA and nuoB and nuoC and nuoD2 and nuoE and SCO6560 and nuoG and nuoH2 and nuoI2 and nuoJ2 and nuoK2 and nuoL and nuoM2 and SCO6956) or (nuoA2 and nuoB and nuoC and nuoD2 and nuoE and SCO6560 and nuoG and nuoH2 and nuoI2 and nuoJ2 and nuoK2 and nuoL and nuoM2 and SCO6956) or (nuoA and nuoB2 and nuoC and nuoD2 and nuoE and SCO6560 and nuoG and nuoH2 and nuoI2 and nuoJ2 and nuoK2 and nuoL and nuoM2 and SCO6956) or (nuoA2 and nuoB2 and nuoC and nuoD2 and nuoE and SCO6560 and nuoG and nuoH2 and nuoI2 and nuoJ2 and nuoK2 and nuoL and nuoM2 and SCO6956) or (nuoA and nuoB and nuoC and nuoD and nuoE and SCO6560 and nuoG and nuoH2 and nuoI2 and nuoJ2 and nuoK2 and nuoL and nuoM2 and SCO6956) or (nuoA2 and nuoB and nuoC and nuoD and nuoE and SCO6560 and nuoG and nuoH2 and nuoI2 and nuoJ2 and nuoK2 and nuoL and nuoM2 and SCO6956) or (nuoA and nuoB2 and nuoC and nuoD and nuoE and SCO6560 and nuoG and nuoH2 and nuoI2 and nuoJ2 and nuoK2 and nuoL and nuoM2 and SCO6956) or (nuoA2 and nuoB2 and nuoC and nuoD and nuoE and SCO6560 and nuoG and nuoH2 and nuoI2 and nuoJ2 and nuoK2 and nuoL and nuoM2 and SCO6956) or (nuoA and nuoB and nuoC and nuoD2 and nuoE and nuoF and nuoG and nuoH and nuoI and nuoJ and nuoK and nuoL2 and nuoM2 and SCO6956) or (nuoA2 and nuoB and nuoC and nuoD2 and nuoE and nuoF and nuoG and nuoH and nuoI and nuoJ and nuoK and nuoL2 and nuoM2 and SCO6956) or (nuoA and nuoB2 and nuoC and nuoD2 and nuoE and nuoF and nuoG and nuoH and nuoI and nuoJ and nuoK and nuoL2 and nuoM2 and SCO6956) or (nuoA2 and nuoB2 and nuoC and nuoD2 and nuoE and nuoF and nuoG and nuoH and nuoI and nuoJ and nuoK and nuoL2 and nuoM2 and SCO6956) or (nuoA and nuoB and nuoC and nuoD and nuoE and nuoF and nuoG and nuoH and nuoI and nuoJ and nuoK and nuoL2 and nuoM2 and SCO6956) or (nuoA2 and nuoB and nuoC and nuoD and nuoE and nuoF and nuoG and nuoH and nuoI and nuoJ and nuoK and nuoL2 and nuoM2 and SCO6956) or (nuoA and nuoB2 and nuoC and nuoD and nuoE and nuoF and nuoG and nuoH and nuoI and nuoJ and nuoK and nuoL2 and nuoM2 and SCO6956) or (nuoA2 and nuoB2 and nuoC and nuoD and nuoE and nuoF and nuoG and nuoH and nuoI and nuoJ and nuoK and nuoL2 and nuoM2 and SCO6956) or (nuoA and nuoB and nuoC and nuoD2 and nuoE and SCO6560 and nuoG and nuoH and nuoI and nuoJ and nuoK and nuoL2 and nuoM2 and SCO6956) or (nuoA2 and nuoB and nuoC and nuoD2 and nuoE and SCO6560 and nuoG and nuoH and nuoI and nuoJ and nuoK and nuoL2 and nuoM2 and SCO6956) or (nuoA and nuoB2 and nuoC and nuoD2 and nuoE and SCO6560 and nuoG and nuoH and nuoI and nuoJ and nuoK and nuoL2 and nuoM2 and SCO6956) or (nuoA2 and nuoB2 and nuoC and nuoD2 and nuoE and SCO6560 and nuoG and nuoH and nuoI and nuoJ and nuoK and nuoL2 and nuoM2 and SCO6956) or (nuoA and nuoB and nuoC and nuoD and nuoE and SCO6560 and nuoG and nuoH and nuoI and nuoJ and nuoK and nuoL2 and nuoM2 and SCO6956) or (nuoA2 and nuoB and nuoC and nuoD and nuoE and SCO6560 and nuoG and nuoH and nuoI and nuoJ and nuoK and nuoL2 and nuoM2 and SCO6956) or (nuoA and nuoB2 and nuoC and nuoD and nuoE and SCO6560 and nuoG and nuoH and nuoI and nuoJ and nuoK and nuoL2 and nuoM2 and SCO6956) or (nuoA2 and nuoB2 and nuoC and nuoD and nuoE and SCO6560 and nuoG and nuoH and nuoI and nuoJ and nuoK and nuoL2 and nuoM2 and SCO6956) or (nuoA and nuoB and nuoC and nuoD2 and nuoE and nuoF and nuoG and nuoH2 and nuoI and nuoJ and nuoK and nuoL2 and nuoM2 and SCO6956) or (nuoA2 and nuoB and nuoC and nuoD2 and nuoE and nuoF and nuoG and nuoH2 and nuoI and nuoJ and nuoK and nuoL2 and nuoM2 and SCO6956) or (nuoA and nuoB2 and nuoC and nuoD2 and nuoE and nuoF and nuoG and nuoH2 and nuoI and nuoJ and nuoK and nuoL2 and nuoM2 and SCO6956) or (nuoA2 and nuoB2 and nuoC and nuoD2 and nuoE and nuoF and nuoG and nuoH2 and nuoI and nuoJ and nuoK and nuoL2 and nuoM2 and SCO6956) or (nuoA and nuoB and nuoC and nuoD and nuoE and nuoF and nuoG and nuoH2 and nuoI and nuoJ and nuoK and nuoL2 and nuoM2 and SCO6956) or (nuoA2 and nuoB and nuoC and nuoD and nuoE and nuoF and nuoG and nuoH2 and nuoI and nuoJ and nuoK and nuoL2 and nuoM2 and SCO6956) or (nuoA and nuoB2 and nuoC and nuoD and nuoE and nuoF and nuoG and nuoH2 and nuoI and nuoJ and nuoK and nuoL2 and nuoM2 and SCO6956) or (nuoA2 and nuoB2 and nuoC and nuoD and nuoE and nuoF and nuoG and nuoH2 and nuoI and nuoJ and nuoK and nuoL2 and nuoM2 and SCO6956) or (nuoA and nuoB and nuoC and nuoD2 and nuoE and SCO6560 and nuoG and nuoH2 and nuoI and nuoJ and nuoK and nuoL2 and nuoM2 and SCO6956) or (nuoA2 and nuoB and nuoC and nuoD2 and nuoE and SCO6560 and nuoG and nuoH2 and nuoI and nuoJ and nuoK and nuoL2 and nuoM2 and SCO6956) or (nuoA and nuoB2 and nuoC and nuoD2 and nuoE and SCO6560 and nuoG and nuoH2 and nuoI and nuoJ and nuoK and nuoL2 and nuoM2 and SCO6956) or (nuoA2 and nuoB2 and nuoC and nuoD2 and nuoE and SCO6560 and nuoG and nuoH2 and nuoI and nuoJ and nuoK and nuoL2 and nuoM2 and SCO6956) or (nuoA and nuoB and nuoC and nuoD and nuoE and SCO6560 and nuoG and nuoH2 and nuoI and nuoJ and nuoK and nuoL2 and nuoM2 and SCO6956) or (nuoA2 and nuoB and nuoC and nuoD and nuoE and SCO6560 and nuoG and nuoH2 and nuoI and nuoJ and nuoK and nuoL2 and nuoM2 and SCO6956) or (nuoA and nuoB2 and nuoC and nuoD and nuoE and SCO6560 and nuoG and nuoH2 and nuoI and nuoJ and nuoK and nuoL2 and nuoM2 and SCO6956) or (nuoA2 and nuoB2 and nuoC and nuoD and nuoE and SCO6560 and nuoG and nuoH2 and nuoI and nuoJ and nuoK and nuoL2 and nuoM2 and SCO6956) or (nuoA and nuoB and nuoC and nuoD2 and nuoE and nuoF and nuoG and nuoH and nuoI2 and nuoJ and nuoK and nuoL2 and nuoM2 and SCO6956) or (nuoA2 and nuoB and nuoC and nuoD2 and nuoE and nuoF and nuoG and nuoH and nuoI2 and nuoJ and nuoK and nuoL2 and nuoM2 and SCO6956) or (nuoA and nuoB2 and nuoC and nuoD2 and nuoE and nuoF and nuoG and nuoH and nuoI2 and nuoJ and nuoK and nuoL2 and nuoM2 and SCO6956) or (nuoA2 and nuoB2 and nuoC and nuoD2 and nuoE and nuoF and nuoG and nuoH and nuoI2 and nuoJ and nuoK and nuoL2 and nuoM2 and SCO6956) or (nuoA and nuoB and nuoC and nuoD and nuoE and nuoF and nuoG and nuoH and nuoI2 and nuoJ and nuoK and nuoL2 and nuoM2 and SCO6956) or (nuoA2 and nuoB and nuoC and nuoD and nuoE and nuoF and nuoG and nuoH and nuoI2 and nuoJ and nuoK and nuoL2 and nuoM2 and SCO6956) or (nuoA and nuoB2 and nuoC and nuoD and nuoE and nuoF and nuoG and nuoH and nuoI2 and nuoJ and nuoK and nuoL2 and nuoM2 and SCO6956) or (nuoA2 and nuoB2 and nuoC and nuoD and nuoE and nuoF and nuoG and nuoH and nuoI2 and nuoJ and nuoK and nuoL2 and nuoM2 and SCO6956) or (nuoA and nuoB and nuoC and nuoD2 and nuoE and SCO6560 and nuoG and nuoH and nuoI2 and nuoJ and nuoK and nuoL2 and nuoM2 and SCO6956) or (nuoA2 and nuoB and nuoC and nuoD2 and nuoE and SCO6560 and nuoG and nuoH and nuoI2 and nuoJ and nuoK and nuoL2 and nuoM2 and SCO6956) or (nuoA and nuoB2 and nuoC and nuoD2 and nuoE and SCO6560 and nuoG and nuoH and nuoI2 and nuoJ and nuoK and nuoL2 and nuoM2 and SCO6956) or (nuoA2 and nuoB2 and nuoC and nuoD2 and nuoE and SCO6560 and nuoG and nuoH and nuoI2 and nuoJ and nuoK and nuoL2 and nuoM2 and SCO6956) or (nuoA and nuoB and nuoC and nuoD and nuoE and SCO6560 and nuoG and nuoH and nuoI2 and nuoJ and nuoK and nuoL2 and nuoM2 and SCO6956) or (nuoA2 and nuoB and nuoC and nuoD and nuoE and SCO6560 and nuoG and nuoH and nuoI2 and nuoJ and nuoK and nuoL2 and nuoM2 and SCO6956) or (nuoA and nuoB2 and nuoC and nuoD and nuoE and SCO6560 and nuoG and nuoH and nuoI2 and nuoJ and nuoK and nuoL2 and nuoM2 and SCO6956) or (nuoA2 and nuoB2 and nuoC and nuoD and nuoE and SCO6560 and nuoG and nuoH and nuoI2 and nuoJ and nuoK and nuoL2 and nuoM2 and SCO6956) or (nuoA and nuoB and nuoC and nuoD2 and nuoE and nuoF and nuoG and nuoH2 and nuoI2 and nuoJ and nuoK and nuoL2 and nuoM2 and SCO6956) or (nuoA2 and nuoB and nuoC and nuoD2 and nuoE and nuoF and nuoG and nuoH2 and nuoI2 and nuoJ and nuoK and nuoL2 and nuoM2 and SCO6956) or (nuoA and nuoB2 and nuoC and nuoD2 and nuoE and nuoF and nuoG and nuoH2 and nuoI2 and nuoJ and nuoK and nuoL2 and nuoM2 and SCO6956) or (nuoA2 and nuoB2 and nuoC and nuoD2 and nuoE and nuoF and nuoG and nuoH2 and nuoI2 and nuoJ and nuoK and nuoL2 and nuoM2 and SCO6956) or (nuoA and nuoB and nuoC and nuoD and nuoE and nuoF and nuoG and nuoH2 and nuoI2 and nuoJ and nuoK and nuoL2 and nuoM2 and SCO6956) or (nuoA2 and nuoB and nuoC and nuoD and nuoE and nuoF and nuoG and nuoH2 and nuoI2 and nuoJ and nuoK and nuoL2 and nuoM2 and SCO6956) or (nuoA and nuoB2 and nuoC and nuoD and nuoE and nuoF and nuoG and nuoH2 and nuoI2 and nuoJ and nuoK and nuoL2 and nuoM2 and SCO6956) or (nuoA2 and nuoB2 and nuoC and nuoD and nuoE and nuoF and nuoG and nuoH2 and nuoI2 and nuoJ and nuoK and nuoL2 and nuoM2 and SCO6956) or (nuoA and nuoB and nuoC and nuoD2 and nuoE and SCO6560 and nuoG and nuoH2 and nuoI2 and nuoJ and nuoK and nuoL2 and nuoM2 and SCO6956) or (nuoA2 and nuoB and nuoC and nuoD2 and nuoE and SCO6560 and nuoG and nuoH2 and nuoI2 and nuoJ and nuoK and nuoL2 and nuoM2 and SCO6956) or (nuoA and nuoB2 and nuoC and nuoD2 and nuoE and SCO6560 and nuoG and nuoH2 and nuoI2 and nuoJ and nuoK and nuoL2 and nuoM2 and SCO6956) or (nuoA2 and nuoB2 and nuoC and nuoD2 and nuoE and SCO6560 and nuoG and nuoH2 and nuoI2 and nuoJ and nuoK and nuoL2 and nuoM2 and SCO6956) or (nuoA and nuoB and nuoC and nuoD and nuoE and SCO6560 and nuoG and nuoH2 and nuoI2 and nuoJ and nuoK and nuoL2 and nuoM2 and SCO6956) or (nuoA2 and nuoB and nuoC and nuoD and nuoE and SCO6560 and nuoG and nuoH2 and nuoI2 and nuoJ and nuoK and nuoL2 and nuoM2 and SCO6956) or (nuoA and nuoB2 and nuoC and nuoD and nuoE and SCO6560 and nuoG and nuoH2 and nuoI2 and nuoJ and nuoK and nuoL2 and nuoM2 and SCO6956) or (nuoA2 and nuoB2 and nuoC and nuoD and nuoE and SCO6560 and nuoG and nuoH2 and nuoI2 and nuoJ and nuoK and nuoL2 and nuoM2 and SCO6956) or (nuoA and nuoB and nuoC and nuoD2 and nuoE and nuoF and nuoG and nuoH and nuoI and nuoJ2 and nuoK and nuoL2 and nuoM2 and SCO6956) or (nuoA2 and nuoB and nuoC and nuoD2 and nuoE and nuoF and nuoG and nuoH and nuoI and nuoJ2 and nuoK and nuoL2 and nuoM2 and SCO6956) or (nuoA and nuoB2 and nuoC and nuoD2 and nuoE and nuoF and nuoG and nuoH and nuoI and nuoJ2 and nuoK and nuoL2 and nuoM2 and SCO6956) or (nuoA2 and nuoB2 and nuoC and nuoD2 and nuoE and nuoF and nuoG and nuoH and nuoI and nuoJ2 and nuoK and nuoL2 and nuoM2 and SCO6956) or (nuoA and nuoB and nuoC and nuoD and nuoE and nuoF and nuoG and nuoH and nuoI and nuoJ2 and nuoK and nuoL2 and nuoM2 and SCO6956) or (nuoA2 and nuoB and nuoC and nuoD and nuoE and nuoF and nuoG and nuoH and nuoI and nuoJ2 and nuoK and nuoL2 and nuoM2 and SCO6956) or (nuoA and nuoB2 and nuoC and nuoD and nuoE and nuoF and nuoG and nuoH and nuoI and nuoJ2 and nuoK and nuoL2 and nuoM2 and SCO6956) or (nuoA2 and nuoB2 and nuoC and nuoD and nuoE and nuoF and nuoG and nuoH and nuoI and nuoJ2 and nuoK and nuoL2 and nuoM2 and SCO6956) or (nuoA and nuoB and nuoC and nuoD2 and nuoE and SCO6560 and nuoG and nuoH and nuoI and nuoJ2 and nuoK and nuoL2 and nuoM2 and SCO6956) or (nuoA2 and nuoB and nuoC and nuoD2 and nuoE and SCO6560 and nuoG and nuoH and nuoI and nuoJ2 and nuoK and nuoL2 and nuoM2 and SCO6956) or (nuoA and nuoB2 and nuoC and nuoD2 and nuoE and SCO6560 and nuoG and nuoH and nuoI and nuoJ2 and nuoK and nuoL2 and nuoM2 and SCO6956) or (nuoA2 and nuoB2 and nuoC and nuoD2 and nuoE and SCO6560 and nuoG and nuoH and nuoI and nuoJ2 and nuoK and nuoL2 and nuoM2 and SCO6956) or (nuoA and nuoB and nuoC and nuoD and nuoE and SCO6560 and nuoG and nuoH and nuoI and nuoJ2 and nuoK and nuoL2 and nuoM2 and SCO6956) or (nuoA2 and nuoB and nuoC and nuoD and nuoE and SCO6560 and nuoG and nuoH and nuoI and nuoJ2 and nuoK and nuoL2 and nuoM2 and SCO6956) or (nuoA and nuoB2 and nuoC and nuoD and nuoE and SCO6560 and nuoG and nuoH and nuoI and nuoJ2 and nuoK and nuoL2 and nuoM2 and SCO6956) or (nuoA2 and nuoB2 and nuoC and nuoD and nuoE and SCO6560 and nuoG and nuoH and nuoI and nuoJ2 and nuoK and nuoL2 and nuoM2 and SCO6956) or (nuoA and nuoB and nuoC and nuoD2 and nuoE and nuoF and nuoG and nuoH2 and nuoI and nuoJ2 and nuoK and nuoL2 and nuoM2 and SCO6956) or (nuoA2 and nuoB and nuoC and nuoD2 and nuoE and nuoF and nuoG and nuoH2 and nuoI and nuoJ2 and nuoK and nuoL2 and nuoM2 and SCO6956) or (nuoA and nuoB2 and nuoC and nuoD2 and nuoE and nuoF and nuoG and nuoH2 and nuoI and nuoJ2 and nuoK and nuoL2 and nuoM2 and SCO6956) or (nuoA2 and nuoB2 and nuoC and nuoD2 and nuoE and nuoF and nuoG and nuoH2 and nuoI and nuoJ2 and nuoK and nuoL2 and nuoM2 and SCO6956) or (nuoA and nuoB and nuoC and nuoD and nuoE and nuoF and nuoG and nuoH2 and nuoI and nuoJ2 and nuoK and nuoL2 and nuoM2 and SCO6956) or (nuoA2 and nuoB and nuoC and nuoD and nuoE and nuoF and nuoG and nuoH2 and nuoI and nuoJ2 and nuoK and nuoL2 and nuoM2 and SCO6956) or (nuoA and nuoB2 and nuoC and nuoD and nuoE and nuoF and nuoG and nuoH2 and nuoI and nuoJ2 and nuoK and nuoL2 and nuoM2 and SCO6956) or (nuoA2 and nuoB2 and nuoC and nuoD and nuoE and nuoF and nuoG and nuoH2 and nuoI and nuoJ2 and nuoK and nuoL2 and nuoM2 and SCO6956) or (nuoA and nuoB and nuoC and nuoD2 and nuoE and SCO6560 and nuoG and nuoH2 and nuoI and nuoJ2 and nuoK and nuoL2 and nuoM2 and SCO6956) or (nuoA2 and nuoB and nuoC and nuoD2 and nuoE and SCO6560 and nuoG and nuoH2 and nuoI and nuoJ2 and nuoK and nuoL2 and nuoM2 and SCO6956) or (nuoA and nuoB2 and nuoC and nuoD2 and nuoE and SCO6560 and nuoG and nuoH2 and nuoI and nuoJ2 and nuoK and nuoL2 and nuoM2 and SCO6956) or (nuoA2 and nuoB2 and nuoC and nuoD2 and nuoE and SCO6560 and nuoG and nuoH2 and nuoI and nuoJ2 and nuoK and nuoL2 and nuoM2 and SCO6956) or (nuoA and nuoB and nuoC and nuoD and nuoE and SCO6560 and nuoG and nuoH2 and nuoI and nuoJ2 and nuoK and nuoL2 and nuoM2 and SCO6956) or (nuoA2 and nuoB and nuoC and nuoD and nuoE and SCO6560 and nuoG and nuoH2 and nuoI and nuoJ2 and nuoK and nuoL2 and nuoM2 and SCO6956) or (nuoA and nuoB2 and nuoC and nuoD and nuoE and SCO6560 and nuoG and nuoH2 and nuoI and nuoJ2 and nuoK and nuoL2 and nuoM2 and SCO6956) or (nuoA2 and nuoB2 and nuoC and nuoD and nuoE and SCO6560 and nuoG and nuoH2 and nuoI and nuoJ2 and nuoK and nuoL2 and nuoM2 and SCO6956) or (nuoA and nuoB and nuoC and nuoD2 and nuoE and nuoF and nuoG and nuoH and nuoI2 and nuoJ2 and nuoK and nuoL2 and nuoM2 and SCO6956) or (nuoA2 and nuoB and nuoC and nuoD2 and nuoE and nuoF and nuoG and nuoH and nuoI2 and nuoJ2 and nuoK and nuoL2 and nuoM2 and SCO6956) or (nuoA and nuoB2 and nuoC and nuoD2 and nuoE and nuoF and nuoG and nuoH and nuoI2 and nuoJ2 and nuoK and nuoL2 and nuoM2 and SCO6956) or (nuoA2 and nuoB2 and nuoC and nuoD2 and nuoE and nuoF and nuoG and nuoH and nuoI2 and nuoJ2 and nuoK and nuoL2 and nuoM2 and SCO6956) or (nuoA and nuoB and nuoC and nuoD and nuoE and nuoF and nuoG and nuoH and nuoI2 and nuoJ2 and nuoK and nuoL2 and nuoM2 and SCO6956) or (nuoA2 and nuoB and nuoC and nuoD and nuoE and nuoF and nuoG and nuoH and nuoI2 and nuoJ2 and nuoK and nuoL2 and nuoM2 and SCO6956) or (nuoA and nuoB2 and nuoC and nuoD and nuoE and nuoF and nuoG and nuoH and nuoI2 and nuoJ2 and nuoK and nuoL2 and nuoM2 and SCO6956) or (nuoA2 and nuoB2 and nuoC and nuoD and nuoE and nuoF and nuoG and nuoH and nuoI2 and nuoJ2 and nuoK and nuoL2 and nuoM2 and SCO6956) or (nuoA and nuoB and nuoC and nuoD2 and nuoE and SCO6560 and nuoG and nuoH and nuoI2 and nuoJ2 and nuoK and nuoL2 and nuoM2 and SCO6956) or (nuoA2 and nuoB and nuoC and nuoD2 and nuoE and SCO6560 and nuoG and nuoH and nuoI2 and nuoJ2 and nuoK and nuoL2 and nuoM2 and SCO6956) or (nuoA and nuoB2 and nuoC and nuoD2 and nuoE and SCO6560 and nuoG and nuoH and nuoI2 and nuoJ2 and nuoK and nuoL2 and nuoM2 and SCO6956) or (nuoA2 and nuoB2 and nuoC and nuoD2 and nuoE and SCO6560 and nuoG and nuoH and nuoI2 and nuoJ2 and nuoK and nuoL2 and nuoM2 and SCO6956) or (nuoA and nuoB and nuoC and nuoD and nuoE and SCO6560 and nuoG and nuoH and nuoI2 and nuoJ2 and nuoK and nuoL2 and nuoM2 and SCO6956) or (nuoA2 and nuoB and nuoC and nuoD and nuoE and SCO6560 and nuoG and nuoH and nuoI2 and nuoJ2 and nuoK and nuoL2 and nuoM2 and SCO6956) or (nuoA and nuoB2 and nuoC and nuoD and nuoE and SCO6560 and nuoG and nuoH and nuoI2 and nuoJ2 and nuoK and nuoL2 and nuoM2 and SCO6956) or (nuoA2 and nuoB2 and nuoC and nuoD and nuoE and SCO6560 and nuoG and nuoH and nuoI2 and nuoJ2 and nuoK and nuoL2 and nuoM2 and SCO6956) or (nuoA and nuoB and nuoC and nuoD2 and nuoE and nuoF and nuoG and nuoH2 and nuoI2 and nuoJ2 and nuoK and nuoL2 and nuoM2 and SCO6956) or (nuoA2 and nuoB and nuoC and nuoD2 and nuoE and nuoF and nuoG and nuoH2 and nuoI2 and nuoJ2 and nuoK and nuoL2 and nuoM2 and SCO6956) or (nuoA and nuoB2 and nuoC and nuoD2 and nuoE and nuoF and nuoG and nuoH2 and nuoI2 and nuoJ2 and nuoK and nuoL2 and nuoM2 and SCO6956) or (nuoA2 and nuoB2 and nuoC and nuoD2 and nuoE and nuoF and nuoG and nuoH2 and nuoI2 and nuoJ2 and nuoK and nuoL2 and nuoM2 and SCO6956) or (nuoA and nuoB and nuoC and nuoD and nuoE and nuoF and nuoG and nuoH2 and nuoI2 and nuoJ2 and nuoK and nuoL2 and nuoM2 and SCO6956) or (nuoA2 and nuoB and nuoC and nuoD and nuoE and nuoF and nuoG and nuoH2 and nuoI2 and nuoJ2 and nuoK and nuoL2 and nuoM2 and SCO6956) or (nuoA and nuoB2 and nuoC and nuoD and nuoE and nuoF and nuoG and nuoH2 and nuoI2 and nuoJ2 and nuoK and nuoL2 and nuoM2 and SCO6956) or (nuoA2 and nuoB2 and nuoC and nuoD and nuoE and nuoF and nuoG and nuoH2 and nuoI2 and nuoJ2 and nuoK and nuoL2 and nuoM2 and SCO6956) or (nuoA and nuoB and nuoC and nuoD2 and nuoE and SCO6560 and nuoG and nuoH2 and nuoI2 and nuoJ2 and nuoK and nuoL2 and nuoM2 and SCO6956) or (nuoA2 and nuoB and nuoC and nuoD2 and nuoE and SCO6560 and nuoG and nuoH2 and nuoI2 and nuoJ2 and nuoK and nuoL2 and nuoM2 and SCO6956) or (nuoA and nuoB2 and nuoC and nuoD2 and nuoE and SCO6560 and nuoG and nuoH2 and nuoI2 and nuoJ2 and nuoK and nuoL2 and nuoM2 and SCO6956) or (nuoA2 and nuoB2 and nuoC and nuoD2 and nuoE and SCO6560 and nuoG and nuoH2 and nuoI2 and nuoJ2 and nuoK and nuoL2 and nuoM2 and SCO6956) or (nuoA and nuoB and nuoC and nuoD and nuoE and SCO6560 and nuoG and nuoH2 and nuoI2 and nuoJ2 and nuoK and nuoL2 and nuoM2 and SCO6956) or (nuoA2 and nuoB and nuoC and nuoD and nuoE and SCO6560 and nuoG and nuoH2 and nuoI2 and nuoJ2 and nuoK and nuoL2 and nuoM2 and SCO6956) or (nuoA and nuoB2 and nuoC and nuoD and nuoE and SCO6560 and nuoG and nuoH2 and nuoI2 and nuoJ2 and nuoK and nuoL2 and nuoM2 and SCO6956) or (nuoA2